EMBL GEMs Acidipropionibacterium jensenii DSM 20535: Cysteine Metabolism
Organism: Acidipropionibacterium jensenii DSM 20535
12 reactions and 11 genes.
The model file names no subsystems; reactions are grouped by the subsystem or pathway that their identifiers have in BiGG, VMH, KEGG or MetaCyc, so a group may be only a fragment of its pathway.

reaction | equation | compartment | EC | gene rule | PMID
AMPTASECG: Alanyl aminopeptidase (cys-gly) | Cys-Gly + H2O → L-Cysteine + Glycine | cytosol | 3.4.13.18 | WP_028702291.1 | -
AHSERL4: Cysteine synthase  Thiosulfate | O-Acetyl-L-serine + Reduced thioredoxin + Thiosulfate ⇌ Acetate + L-Cysteine + H+ + Sulfite + Oxidized thioredoxin | cytosol | 2.5.1.47, 2.5.1.49, 4.2.99.8 | cysK [WP_028703692_1] | -
CYSDS: Cysteine Desulfhydrase | L-Cysteine + H2O → Hydrogen sulfide + Ammonium + Pyruvate | cytosol | 4.4.1.8 | WP_028703703.1 | -
CYSS: Cysteine synthase | O-Acetyl-L-serine + Hydrogen sulfide → Acetate + L-Cysteine + H+ | cytosol | 2.5.1.65 | cysK [WP_028703692_1] or FEZ32_RS11285 [WP_036980896_1] | -
CYSS_2: Cysteine synthase | O-Acetyl-L-serine + Hydrogen sulfide → Acetate + L-Cysteine | cytosol | 2.5.1.47, 2.5.1.65 | cysK [WP_028703692_1] | -
SADT2: Sulfate adenyltransferase | ATP + GTP + H2O + Sulfate → Adenosine 5'-phosphosulfate + GDP + Phosphate + Diphosphate | cytosol | 2.7.7.4 | tuf [WP_028702624_1] | -
ADSK: Adenylyl-sulfate kinase | Adenosine 5'-phosphosulfate + ATP → ADP + H+ + 3'-Phosphoadenylyl sulfate | cytosol | 2.7.1.25 | WP_051238631.1 | -
PAPSR: Phosphoadenylyl-sulfate reductase (thioredoxin) | 3'-Phosphoadenylyl sulfate + Reduced thioredoxin → 2 H+ + Adenosine 3',5'-bisphosphate + Sulfite + Oxidized thioredoxin | cytosol | 1.8.4.8 | FEZ32_RS04575 [WP_028703215_1] or trxA [WP_028703466_1] | -
BPNT: 3',5'-bisphosphate nucleotidase | H2O + Adenosine 3',5'-bisphosphate → AMP + Phosphate | cytosol | 3.1.3.7 | - | -
SERAT: Serine O-acetyltransferase | Acetyl-CoA + L-Serine ⇌ O-Acetyl-L-serine + CoA | cytosol | 2.3.1.30 | WP_028702416.1 or cysE [WP_036981302_1] | -
SLCYSS: O-acetyl-L-serine sulfhydrylase | O-Acetyl-L-serine + Thiosulfate → Acetate + S-Sulfo-L-cysteine | cytosol | 2.5.1.47 | cysK [WP_028703692_1] or FEZ32_RS11285 [WP_036980896_1] or WP_071161732.1 | -
SCYSSL: S-sulfo-L-cysteine sulfite lyase | 2 Reduced glutathione + S-Sulfo-L-cysteine → L-Cysteine + Oxidized glutathione + H+ + Sulfite | cytosol | - | - | -